L-methionine biosynthesis I in an organism or community that the file does not name
Subsystem of AC (cumbof/muODE), a genome-scale metabolic model of an organism or community that the file does not name. It holds 17 reactions and 3 genes.

- Succinyl-CoA + L-Homoserine → CoA + O-Succinyl-L-homoserine in the cytosol. Succinyl-CoA:L-homoserine O-succinyltransferase (EC 2.3.1.46), encoded by CP102254_1_978.
- H+ + Succinate + Cystathionine ⇌ L-Cysteine + O-Succinyl-L-homoserine in the cytosol. O-Succinyl-L-homoserine succinate-lyase (adding cysteine) (EC 2.5.1.48), encoded by CP102254_1_2138 or CP102254_1_579.
- H2O + L-Cysteine → H+ + Pyruvate + NH3 + H2S in the cytosol. L-Cysteine hydrogen-sulfide-lyase (deaminating; pyruvate-forming) (EC 4.4.1.1, 4.4.1.28), encoded by CP102254_1_2138 or CP102254_1_579.
- H2O + L-Cystine ⇌ Pyruvate + NH3 + Thiocysteine in the cytosol. L-Cystine L-Cysteine-lyase (deaminating) (EC 4.4.1.1, 4.4.1.28), encoded by CP102254_1_2138 or CP102254_1_579.
- H2S + O-Succinyl-L-homoserine ⇌ Succinate + Homocysteine in the cytosol. O4-succinyl-L-homoserine:hydrogen sulfide S-(3-amino-3-carboxypropyl)transferase (EC 2.5.1.48), encoded by CP102254_1_2138 or CP102254_1_579.
- Selenocysteine + O-Succinylhomoserine ⇌ H+ + Succinate + Selenocystathionine in the cytosol. O4-succinyl-L-homoserine:L-selenocysteine Se-(3-amino-3-carboxypropyl)transferase (EC 2.5.1.48), encoded by CP102254_1_2138 or CP102254_1_579.
- L-Cysteine + O-Succinyl-L-homoserine ⇌ H+ + Succinate + (2R)-2-azaniumyl-4-{[(2R)-2-azaniumyl-2-carboxylatoethyl]sulfanyl}butanoate in the cytosol. O-Succinyl-L-homoserine succinate-lyase (adding cysteine) (EC 2.5.1.48), encoded by CP102254_1_2138 or CP102254_1_579.
- H2O + (2R)-2-azaniumyl-4-{[(2R)-2-azaniumyl-2-carboxylatoethyl]sulfanyl}butanoate → Pyruvate + NH3 + Homocysteine in the cytosol. L-cystathionine L-homocysteine-lyase (deaminating; pyruvate-forming) (EC 4.4.1.13), encoded by CP102254_1_2138 or CP102254_1_579.
- H2O + Selenocystathionine → Pyruvate + NH3 + Selenohomocysteine in the cytosol. Selenocystathionine L-homocysteine-lyase (deaminating) (EC 4.4.1.13), encoded by CP102254_1_2138 or CP102254_1_579.
- Selenocysteine + O-Acetylhomoserine ⇌ H+ + Acetate + Selenocystathionine in the cytosol. O-Acetylhomoserine succinate-lyase (adding cysteine) (EC 2.5.1.48), encoded by CP102254_1_2138 or CP102254_1_579.
- O-Acetyl-L-homoserine + L-Cysteine ⇌ H+ + Acetate + Cystathionine in the cytosol. O-Acetyl-L-homoserine succinate-lyase (adding cysteine) (EC 2.5.1.48), encoded by CP102254_1_2138 or CP102254_1_579.
- H2O + Cystathionine → Pyruvate + NH3 + Homocysteine in the cytosol. Cystathionine L-homocysteine-lyase (deaminating) (EC 4.4.1.13), encoded by CP102254_1_2138 or CP102254_1_579.
- Selenocysteine + O-Phosphorylhomoserine ⇌ Phosphate + H+ + Selenocystathionine in the cytosol. O-phosphorylhomoserine:selenocysteine Se-(3-amino-3-carboxypropyl)transferase (EC 2.5.1.48), encoded by CP102254_1_2138 or CP102254_1_579.
- MTTL + O-Succinyl-L-homoserine → H+ + L-Methionine + Succinate in the cytosol. O-succinylhomoserine lyase (methanethiol) (EC 2.5.1.48), encoded by CP102254_1_2138 or CP102254_1_579.
- H2O + H+ + S-Alkyl-L-cysteine → Pyruvate + NH3 + Alkyl thiol in the cytosol. S-Alkyl-L-cysteine alkylthiol-lyase (deaminating) (EC 4.4.1.13), encoded by CP102254_1_2138 or CP102254_1_579.
- H2O + H+ + S-Aryl-L-cysteine → Pyruvate + NH3 + RSH in the cytosol. RS-CH2-CH(NH3+)COO- thiol-lyase (deaminating) (EC 4.4.1.13), encoded by CP102254_1_2138 or CP102254_1_579.
- O-Phospho-L-homoserine + Selenocysteine → Phosphate + Selenocystathionine in the cytosol. O-phosphorylhomoserine:selenocysteine Se-(3-amino-3-carboxypropyl)transferase (EC 2.5.1.48), encoded by CP102254_1_2138 or CP102254_1_579.

Genes: CP102254_1_2138, CP102254_1_579, CP102254_1_978